Nucleotide salvage pathway in Enterococcus faecalis FA2 2
Subsystem of AGORA2 Enterococcus faecalis FA2 2, a genome-scale metabolic model of Enterococcus faecalis FA2 2, version 2.01. It holds 4 reactions and 4 genes.

1. Adenine Phosphoribosyltransferase (ADPT), EC 2.4.2.7, 2.4.2.8
   Adenine + 5-Phospho-alpha-D-ribose 1-diphosphate => AMP + Diphosphate  (cytosol)
   Genes: UCI_RS13035

2. Guanine Phosphoribosyltransferase (GUAPRT), EC 2.4.2.22, 2.4.2.7, 2.4.2.8
   Guanine + 5-Phospho-alpha-D-ribose 1-diphosphate => GMP + Diphosphate  (cytosol)
   Genes: UCI_RS04780

3. Hypoxanthine Phosphoribosyltransferase (Hypoxanthine) (HXPRT), EC 2.4.2.8
   Hypoxanthine + 5-Phospho-alpha-D-ribose 1-diphosphate => IMP + Diphosphate  (cytosol)
   Genes: UCI_RS04780

4. uracil phosphoribosyltransferase (UPPRT), EC 2.4.2.9
   5-Phospho-alpha-D-ribose 1-diphosphate + uracil => Diphosphate + UMP  (cytosol)
   Genes: UCI_RS13195 and (UCI_RS16200 or UCI_RS13195)